Bile acid metabolism in Clostridiales sp. 1_7_47FAA
Subsystem of AGORA 1.03 Clostridiales sp. 1_7_47FAA, a genome-scale metabolic model of Clostridiales sp. 1_7_47FAA. It holds 3 reactions and 2 genes.

reaction | equation | compartment | EC | gene rule | PMID
12aHSDHe: 12-alpha hydroxysteroid dehydrogenase, NAD+ dependent, cholate specific | Cholate [extracellular space] + NAD+ [cytosol] ⇌ 12-Dehydrocholate [extracellular space] + H+ [cytosol] + NADH [cytosol] | several | - | 457421.5.peg.1942 | -
ICA3bHSDHe: 3-beta hydroxysteroid dehydrogenase, NAD+ dependent, isocholate specific | Isocholate [extracellular space] + NAD+ [cytosol] ⇌ 3-Dehydrocholate [extracellular space] + H+ [cytosol] + NADH [cytosol] | several | - | 457421.5.peg.61 | -
ICDCA3bHSDHe: 3-beta hydroxysteroid dehydrogenase, NAD+ dependent, isochenodeoxycholate specific | Isochenodeoxycholate [extracellular space] + NAD+ [cytosol] ⇌ 3-Dehydrochenodeoxycholate [extracellular space] + H+ [cytosol] + NADH [cytosol] | several | - | 457421.5.peg.61 | -

Genes: 457421.5.peg.1942, 457421.5.peg.61